One subsystem of bg11-EX_photon_e:95.61-control_28Context_Model (extrevaro/e-merlin), a genome-scale metabolic model of an organism or community that the file does not name: 3 reactions and 5 genes.
The model file names no subsystems; reactions are grouped by the subsystem or pathway that their identifiers have in BiGG, VMH, KEGG or MetaCyc, so a group may be only a fragment of its pathway.

- H+ + NADPH + GDP-4-dehydro-6-deoxy-D-mannose => NADP+ + GDP-L-fucose in the cytosol. GDP-L-fucose synthase (EC 1.1.1.271), encoded by SGL_RS01900.
- D-Fructose 1-phosphate <=> D-Glyceraldehyde + Dihydroxyacetone phosphate in the cytosol. D Fructose 1 phosphate D glyceraldehyde 3 phosphate lyase (EC 4.1.2.13), encoded by SGL_RS11345 or SGL_RS13385.
- H+ + GTP C10H12N5O14P3 + D-Mannose 1-phosphate => Diphosphate + GDP-D-mannose in the cytosol. Mannose 1 phosphate guanylyltransferase (EC 2.7.7.13), encoded by SGL_RS11220 or SGL_RS17400.

Genes: SGL_RS01900, SGL_RS11345, SGL_RS13385, SGL_RS11220, SGL_RS17400

Subsystem: Fructose and mannose metabolism